eh1_transposed_filled_constrained (YahyaFarooqi/AntiGEM): Valine, leucine and isoleucine degradation
Organism: Bacillus subtilis subsp. subtilis str. 168
3 reactions and 4 genes.
The model file names no subsystems; reactions are grouped by the subsystem or pathway that their identifiers have in BiGG, VMH, KEGG or MetaCyc, so a group may be only a fragment of its pathway.

1. 2-oxoisovalerate dehydrogenase (acylating; 4-methyl-2-oxopentaoate), EC 1.2.1.25
   4-Methyl-2-oxopentanoate + CoA + NAD+ <-> CO2 + Isovaleryl-CoA + NADH  (cytosol)
   Genes: bkdAA and bkdAB and bkdB and lpdV

2. 2-oxoisovalerate dehydrogenase (acylating; 3-methyl-2-oxobutanoate), EC 1.2.1.25
   3-Methyl-2-oxobutanoate + CoA + NAD+ -> CO2 + Isobutyryl-CoA + NADH  (cytosol)
   Genes: bkdAA and bkdAB and bkdB and lpdV

3. 2-oxoisovalerate dehydrogenase (acylating; 3-methyl-2-oxopentanoate), EC 1.2.1.25
   (S)-3-Methyl-2-oxopentanoate + CoA + NAD+ -> 2-Methylbutanoyl-CoA + CO2 + NADH  (cytosol)
   Genes: bkdAA and bkdAB and bkdB and lpdV